A KEGG organism pathway
Organism: Lacticaseibacillus paracasei LC2W (Prokaryotes > Bacteria > Bacilli > Lacticaseibacillus)
Derived from the reference map by orthology, which does not show that the pathway is active here.

[Genes]
  eno (LC2W_1120): Enolase [K01689; EC 4.2.1.11]
  LC2W_1126: ribonuclease R [K12573; EC 3.1.13.1]
  LC2W_2714: DEAD box helicase family protein [K05592; EC 5.6.2.7]
  LC2W_1243: ATP-dependent DNA helicase RecQ [K03654; EC 5.6.2.4]
  LC2W_1540: ATP-dependent DNA helicase RecQ [K03654; EC 5.6.2.4]
  LC2W_1023: hypothetical protein [K18682; EC 3.1.-.-]
  LC2W_1141: hypothetical protein [K12574; EC 3.1.-.-]
  LC2W_1472: Beta-lactamase [K12574; EC 3.1.-.-]
  LC2W_1499: Metallo-beta-lactamase superfamily protein [K12574; EC 3.1.-.-]
  pfkA (LC2W_1528): 6-phosphofructokinase isozyme 1 [K00850; EC 2.7.1.11]
  LC2W_1732: Chaperone protein dnaK [K04043]
  groEL (LC2W_2396): 60 kDa chaperonin [K04077; EC 5.6.1.7]
  LC2W_2771: hypothetical protein [K00937; EC 2.7.4.1]

This pathway is RNA degradation - Lacticaseibacillus paracasei LC2W.
KEGG pathway lce03018
Class: Genetic Information Processing > Folding, sorting and degradation

The correct processing, quality control and turnover of cellular RNA molecules are critical to many aspects in the expression of genetic information. In eukaryotes, two major pathways of mRNA decay exist and both pathways are initiated by poly(A) shortening of the mRNA. In the 5' to 3' pathway, this is followed by decapping which then permits the 5' to 3' exonucleolytic degradation of transcripts. In the 3' to 5' pathway, the exosome, a large multisubunit complex, plays a key role. The exosome exists in archaeal cells, too. In bacteria, endoribonuclease E, a key enzyme involved in RNA decay and processing, organizes a protein complex called degradosome. RNase E or R interacts with the phosphate-dependent exoribonuclease polynucleotide phosphorylase, DEAD-box helicases, and additional factors in the RNA-degrading complex.
